zhow (y1zh2/the-GEM-of-Kosakonia): Citric Acid Cycle
Organism: an organism or community that the file does not name
14 reactions and 25 genes.
The model file names no subsystems; reactions are grouped by the subsystem or pathway that their identifiers have in BiGG, VMH, KEGG or MetaCyc, so a group may be only a fragment of its pathway.

1. Oxoglutarate dehydrogenase (dihydrolipoamide S-succinyltransferase), EC 2.3.1.61
   CoA + S Succinyldihydrolipoamide => Dihydrolipoamide + Succinyl-CoA  (cytosol)
   MetaNetX MNXR95656

2. Succinyl-CoA synthetase (ADP-forming), EC 6.2.1.5
   ATP + CoA + Succinate <=> ADP + Phosphate + Succinyl-CoA  (cytosol)
   Genes: orf03035 or (orf03035 and orf03036)
   Rhea 17661, 17662; KEGG R00405; MetaNetX MNXR104635

3. Fumarate reductase, EC 1.3.99.1
   2-Demethylmenaquinol 8 + Fumarate => 2-Demethylmenaquinone 8 + Succinate  (cytosol)
   Genes: (orf03903 and orf03904 and orf03906) or (orf03903 and orf03904 and orf03905 and orf03906)
   MetaNetX MNXR99639

4. Fumarase, EC 4.2.1.2
   Fumarate + H2O <=> L-Malate  (cytosol)
   Genes: orf01942 or orf02406 or orf02407
   Rhea 12460, 12461; KEGG R01082; MetaNetX MNXR99705

5. Malate dehydrogenase, EC 1.1.1.299, 1.1.1.37
   L-Malate + NAD+ <=> H+ + NADH + Oxaloacetate  (cytosol)
   Genes: orf00450 or orf02340
   Rhea 21432, 21433; KEGG R00342; MetaNetX MNXR101439

6. Citrate synthase, EC 2.3.3.1, 2.3.3.16, 2.3.3.3
   Acetyl-CoA + H2O + Oxaloacetate => Citrate + CoA + H+  (cytosol)
   Genes: orf03043
   Rhea 16845, 16846; KEGG R00351; MetaNetX MNXR96920

7. Aconitase (half-reaction A, Citrate hydro-lyase), EC 4.2.1.3
   Citrate <=> Cis-Aconitate + H2O  (cytosol)
   Genes: orf02092 or orf03560
   Rhea 10228, 10229; KEGG R01325; MetaNetX MNXR95386

8. Aconitase (half-reaction B, Isocitrate hydro-lyase), EC 4.2.1.3
   Cis-Aconitate + H2O <=> Isocitrate  (cytosol)
   Genes: orf02092 or orf03560
   Rhea 22144, 22145; KEGG R01900; MetaNetX MNXR95387

9. Isocitrate dehydrogenase (NADP), EC 1.1.1.42
   Isocitrate + NADP+ <=> 2-Oxoglutarate + CO2 + NADPH  (cytosol)
   Genes: orf02633
   Rhea 19629, 19630; KEGG R00267; MetaNetX MNXR100781

10. 2-Oxogluterate dehydrogenase, EC 1.2.1.52, 1.2.4.2, 1.8.1.4, 2.3.1.61
   2-Oxoglutarate + CoA + NAD+ => CO2 + NADH + Succinyl-CoA  (cytosol)
   Genes: orf03037 and orf03038 and orf03564
   Rhea 27786, 27787; KEGG R08549; MetaNetX MNXR95655

11. Citrate lyase, EC 4.1.3.6
   Citrate => Acetate + Oxaloacetate  (cytosol)
   Genes: orf00669 or orf00671 or orf02262 or (orf00669 and orf02262) or (orf00669 and orf00670 and orf00671) or (orf00669 and orf00670 and orf00671 and orf00672)
   Rhea 10760, 10761; KEGG R00362; MetaNetX MNXR96731

12. Malate dehydrogenase (ubiquinone 8 as acceptor)
   L-Malate + Ubiquinone-8 => Oxaloacetate + Ubiquinol-8  (cytosol)
   Genes: orf01440 or orf01949
   Rhea 29083, 29084; MetaNetX MNXR101440

13. Malate dehydrogenase (menaquinone 8 as acceptor)
   L-Malate + Menaquinone 8 => Menaquinol 8 + Oxaloacetate  (cytosol)
   Genes: orf01440 or orf01949
   Rhea 29087, 29088; MetaNetX MNXR101441

14. Fumarate reductase
   Fumarate + Menaquinol 8 => Menaquinone 8 + Succinate  (cytosol)
   Genes: (orf03903 and orf03904 and orf03906) or (orf03903 and orf03904 and orf03905 and orf03906)
   Rhea 29215, 29216; MetaNetX MNXR99637